# Nitrogen cycle - Nymphaea colorata (blue-petal water lily)
KEGG pathway ncol01310
Organism: Nymphaea colorata (blue-petal water lily) (Eukaryotes > Plants > Basal angiosperms > Water-lily family)
Projected from a reference pathway through KEGG orthologs, so not all of it need apply to this organism.
Class: Pathway map

This map is essentially the same as map00910 Nitrogen metabolism, but an emphasis here is how chemical compounds are transformed as a biogeochemical cycle and how different microorganisms are involved in specific transformation processes represented by KEGG module M numbers. They include: nitrogen fixation of converting atmospheric nitrogen to ammonia by diazotrophs, such as Rhizobium and Klebsiella, nitrification or oxidation of ammonia to nitrite and nitrate by denitrifying bacteria, such as Nitrosospira, denitrification or reduction of nitrate ultimately to molecular nitrogen by denitrifying bacteria, such as Pseudomonas, dissimilatory nitrate reduction from nitrate to ammonia by many bacteria including Enterobacteria, and annamox or anaerobic ammonium oxidation for conversion of nitrite and ammonium ion directly to molecular nitrogen by certain Planctomycetota. In the nitrogen cycle, eukaryotes are involved only in the energy-consuming assimilatory nitrate reduction. More details of organism groups responsible for each transformation step can be viewed from Taxonomy mapping.

## Assimilatory nitrate reduction, nitrate => ammonia (module M00531, complete in this genome)
1. Nitrate => Nitrite. Nitrite + NAD+ + H2O <=> Nitrate + NADH + H+ (R00794, EC 1.7.1.1, 1.7.1.2). Catalysed by nitrate reductase (NAD(P)H): 116262783. Alternatively: Nitrite + NADP+ + H2O <=> Nitrate + NADPH + H+ (R00796, EC 1.7.1.2, 1.7.1.3). Catalysed by nitrate reductase (NAD(P)H): 116262783.
2. Nitrite => Ammonia. Ammonia + 2 H2O + 6 Oxidized ferredoxin <=> Nitrite + 6 Reduced ferredoxin + 6 H+ (R00790, EC 1.7.7.1). Catalysed by ferredoxin-nitrite reductase: 116258630.

## Modules complete in this genome
Assimilatory nitrate reduction, nitrate => ammonia (M00531)
